One subsystem of SRR9274656.asm1 (Gibbons-Lab/2021_microbiome_course_data), a genome-scale metabolic model of an organism or community that the file does not name: 8 reactions and 3 genes.
The model file names no subsystems; reactions are grouped by the subsystem or pathway that their identifiers have in BiGG, VMH, KEGG or MetaCyc, so a group may be only a fragment of its pathway.

- Carboxymycobactin T (R=8 carbon, final carbon is carboxyl group) [cytosol] + H+ [periplasm] -> Carboxymycobactin T (R=8 carbon, final carbon is carboxyl group) [periplasm] + H+ [cytosol]. Carboxymycobactin secretion  to periplasm, no gene assigned.
- Carboxymycobactin T (R=8 carbon, final carbon is carboxyl group) [periplasm] + H+ [periplasm] -> Carboxymycobactin T (R=8 carbon, final carbon is carboxyl group) [extracellular space] + H+ [cytosol]. Carboxymycobactin secretion  to extracellular, no gene assigned.
- ATP [cytosol] + Fe(III)dicitrate [periplasm] + H2O [cytosol] -> ADP [cytosol] + Fe(III)dicitrate [cytosol] + H+ [cytosol] + Phosphate [cytosol]. Iron transport from ferric dicitrate via ABC system  periplasm, encoded by k141_41_213.
- 2 Citrate + Iron (Fe3+) <-> Fe(III)dicitrate in the cytosol. Ferric dicitrate chelation, spontaneous (no gene).
- Ferrypyoverdine P putida KT2440 specific [extracellular space] + H+ [periplasm] -> Ferrypyoverdine P putida KT2440 specific [periplasm] + H+ [cytosol]. Ferrypioverdine  Pputida specific  Ton dependent transport, no gene assigned.
- 2 Ferrypyoverdine P putida KT2440 specific + Reduced pyrroloquinoline-quinone <-> 2 Fe2+ + 2 H+ + Pyrroloquinoline-quinone + 2 Pyoverdine P putida specific in the periplasm. Ferrypyoverdine  dissociation reduction  Pputida specific, no gene assigned.
- ATP [cytosol] + H2O [cytosol] + Pyoverdine P putida specific [periplasm] -> ADP [cytosol] + H+ [cytosol] + Phosphate [cytosol] + Pyoverdine P putida specific [extracellular space]. Pyoverdine export system, encoded by k141_10_149 and k141_28_216.
- Iron (Fe3+) + Pyoverdine P putida specific <-> Ferrypyoverdine P putida KT2440 specific in the extracellular space. Ferripyoverdine complex formation  P putida KT2440 specific, spontaneous (no gene).

Subsystem: Iron uptake and metabolism